One subsystem of M_xanthus_model_V4 (BondonMickael/M_xanthus-E_coli-Predation), a genome-scale metabolic model of an organism or community that the file does not name: 19 reactions and 17 genes.
The model file names no subsystems; reactions are grouped by the subsystem or pathway that their identifiers have in BiGG, VMH, KEGG or MetaCyc, so a group may be only a fragment of its pathway.

1. chorismate:L-glutamine aminotransferase, EC 2.6.1.85
   Chorismate + L-Glutamine <=> ADC + L-Glutamate  (cytosol)
   Genes: MXAN_1589 and MXAN_1590
   Rhea 11675; KEGG R01716; MetaNetX MNXR95440

2. 4-amino-4-deoxychorismate pyruvate-lyase, EC 4.1.3.38
   ADC => ABEE + H+ + Pyruvate  (cytosol)
   Genes: MXAN_1588
   Rhea 16204; KEGG R05553; MetaNetX MNXR95436

3. 2-amino-4-hydroxy-6-hydroxymethyl-7,8-dihydropteridine-diphosphate:4-aminobenzoate 2-amino-4-hydroxydihydropteridine-6-methenyltransferase [c], EC 2.5.1.15
   2-Amino-4-hydroxy-6-hydroxymethyl-7-8-dihydropteridinediphosphate + ABEE => Dihydropteroate + H+ + PPi  (cytosol)
   Genes: MXAN_4353 or MXAN_5925
   Rhea 19950, 19952; KEGG R03067; MetaNetX MNXR138241, MNXR140085

4. 2-amino-4-hydroxy-6-hydroxymethyl-7,8-dihydropteridine:4-aminobenzoate 2-amino-4-hydroxydihydropteridine-6-methenyltransferase [c], EC 2.5.1.15
   ABEE + 6-hydroxymethyl dihydropterin <=> Dihydropteroate + H2O  (cytosol)
   Genes: MXAN_4353 or MXAN_5925
   Rhea 30890; KEGG R03066; MetaNetX MNXR139168, MNXR140386

5. 7,8-dihydropteroate:L-glutamate ligase (ADP-forming), EC 6.3.2.12, 6.3.2.17
   ATP + Dihydropteroate + L-Glutamate => ADP + Dihydrofolate + H+ + Phosphate  (cytosol)
   Genes: MXAN_2705
   Rhea 23585, 23587; KEGG R02237; MetaNetX MNXR138234, MNXR140043

6. 10-Formyltetrahydrofolate:L-glutamate ligase (ADP-forming), EC 6.3.2.12, 6.3.2.17
   10-Formyltetrahydrofolate + ATP + L-Glutamate => 10-Formyl-THF-L-glutamate + ADP + H+ + Phosphate  (cytosol)
   Genes: MXAN_2705
   KEGG R01654; MetaNetX MNXR139056, MNXR141897

7. Tetrahydrofolate:L-glutamate gamma-ligase (ADP-forming), EC 6.3.2.17
   ATP + L-Glutamate + Tetrahydrofolate <=> ADP + H+ + Phosphate + THF-L-glutamate  (cytosol)
   Genes: MXAN_2705
   KEGG R00942; MetaNetX MNXR139015

8. GTP 8,9-hydrolase [c], EC 3.5.4.16
   GTP + H2O => Formamidopyrimidine nucleoside triphosphate  (cytosol)
   Genes: MXAN_2955
   KEGG R00428; MetaNetX MNXR138935

9. formamidopyrimidine nucleoside triphosphate amidohydrolase [c], EC 3.5.4.16
   Formamidopyrimidine nucleoside triphosphate + H2O <=> 2,5-Diaminopyrimidine nucleoside triphosphate + Formate  (cytosol)
   Genes: MXAN_2955
   KEGG R05046; MetaNetX MNXR138945

10. 2,5-Diaminopyrimidine nucleoside triphosphate mutase [c], EC 3.5.4.16
   2,5-Diaminopyrimidine nucleoside triphosphate <=> 2,5-Diamino-6-(5'-triphosphoryl-3',4'-trihydroxy-2'-oxopentyl)- amino-4-oxopyrimidine  (cytosol)
   Genes: MXAN_2955
   KEGG R05048; MetaNetX MNXR105383

11. 2-Amino-4-hydroxy-6-(erythro-1,2,3-trihydroxypropyl) dihydropteridine triphosphate hydrolase [c], EC 3.5.4.16
   2,5-Diamino-6-(5'-triphosphoryl-3',4'-trihydroxy-2'-oxopentyl)- amino-4-oxopyrimidine => 7,8-Dihydroneopterin 3'-triphosphate + H2O  (cytosol)
   Genes: MXAN_2955
   KEGG R04639; MetaNetX MNXR105370

12. Dihydroneopterin triphosphate pyrophosphatase, EC 3.6.1.-, 3.6.1.67
   7,8-Dihydroneopterin 3'-triphosphate + H2O => Dihydroneopterin phosphate + 2 H+ + PPi  (cytosol)
   Genes: MXAN_4215
   Rhea 25305, 25303; KEGG R04638; MetaNetX MNXR97680

13. 2-Amino-4-hydroxy-6-(erythro-1,2,3-trihydroxypropyl) dihydropteridine triphosphate phosphohydrolase (alkaline optimum) [c], EC 3.1.3.1
   7,8-Dihydroneopterin 3'-triphosphate + 3 H2O => Dihydroneopterin + 3 H+ + 3 Phosphate  (cytosol)
   Genes: (MXAN_4457 and MXAN_1389) or MXAN_1389 or MXAN_1389
   KEGG R04620; MetaNetX MNXR139295

14. 2-amino-4-hydroxy-6-(D-erythro-1,2,3-trihydroxypropyl)-7,8-dihydropteridine glycolaldehyde-lyase [c], EC 4.1.2.25
   Dihydroneopterin <=> 6-hydroxymethyl dihydropterin + Glycolaldehyde  (cytosol)
   Genes: MXAN_4112 and MXAN_6878
   Rhea 10543, 10541; KEGG R03504; MetaNetX MNXR125603

15. ATP:2-amino-4-hydroxy-6-hydroxymethyl-7,8-dihydropteridine 6'-pyrophosphotransferase [c], EC 2.7.6.3
   6-hydroxymethyl dihydropterin + ATP => 2-Amino-4-hydroxy-6-hydroxymethyl-7-8-dihydropteridinediphosphate + AMP  (cytosol)
   Genes: MXAN_5925
   Rhea 11413, 11415; KEGG R03503; MetaNetX MNXR141999, MNXR100694

16. 7,8-dihydroneopterin 3'-triphosphate acetaldehyde-lyase (6-carboxy-5,6,7,8-tetrahydropterin and triphosphate-forming) [c], EC 4.1.2.50
   7,8-Dihydroneopterin 3'-triphosphate + H2O <=> 6-Carboxy-5,6,7,8-tetrahydropterin + Acetaldehyde + H+ + Triphosphate  (cytosol)
   Genes: MXAN_6868 and MXAN_2834
   Rhea 27969, 27967; KEGG R09959; MetaNetX MNXR95095

17. 6-carboxy-5,6,7,8-tetrahydropterin ammonia-lyase, EC 4.3.99.3
   6-Carboxy-5,6,7,8-tetrahydropterin + H+ => 7-Carboxy-7-carbaguanine + NH3  (cytosol)
   Genes: MXAN_0478
   Rhea 27975; KEGG R10002; MetaNetX MNXR96522

18. 7-carboxy-7-carbaguanine:ammonia ligase (ADP-forming), EC 6.3.4.20
   7-Carboxy-7-carbaguanine + ATP + NH3 => ADP + H2O + H+ + Phosphate + 7-Cyano-7-deazaguanine  (cytosol)
   Genes: MXAN_6417
   Rhea 27983; KEGG R09978; MetaNetX MNXR96492

19. 7-aminomethyl-7-carbaguanine:NADP+ oxidoreductase [c], EC 1.7.1.13
   2 NADP + Base Q <=> 3 H+ + 2 NADPH + 7-Cyano-7-deazaguanine  (cytosol)
   Genes: MXAN_6316
   Rhea 13412; KEGG R07605; MetaNetX MNXR135611, MNXR96521

Subsystem: Folate biosynthesis